One subsystem of HS (PaulineGHG/aucomana), a genome-scale metabolic model of an organism or community that the file does not name: 3 reactions and 11 genes.

reaction | equation | compartment | EC | gene rule | PMID
multifunctional protein SurE | H2O + GMP → guanosine + phosphate | cytosol | - | (CP000802_1_0718) or (CP000802_1_0557) or (CP000802_1_2873) or (CP000802_1_2429) or (CP000802_1_4606) | -
nonspecific ribonucleoside hydrolase RihC | xanthosine + H2O → D-ribofuranose + xanthine | cytosol | - | (CP000802_1_0032) or (CP000802_1_2288) | -
xanthine dehydrogenase, iron-sulfur binding subunit | xanthine + H2O + NAD+ ⇌ urate + NADH + H+ | cytosol | - | (CP000802_1_3022) or (CP000802_1_3023) or (CP000802_1_3021) or (CP000802_1_3030) | -

Subsystem: guanosine nucleotides degradation I